Pathway: Quorum sensing - Rickettsia rickettsii Arizona
KEGG pathway rra02024
Organism: Rickettsia rickettsii Arizona (Prokaryotes > Bacteria > Alphaproteobacteria > Rickettsia)
Derived from the reference map by orthology, which does not show that the pathway is active here.
Class: Cellular Processes > Cellular community - prokaryotes

Genes:
* RPO_00455: membrane protein insertase [K03217]
* secE (RPO_01000): preprotein translocase subunit SecE [K03073]
* secG (RPO_00645): preprotein translocase subunit SecG [K03075]
* secY (RPO_05520): preprotein translocase subunit SecY [K03076]
* yajC (RPO_04995): preprotein translocase subunit YajC [K03210]
* RPO_04915: preprotein translocase subunit SecA [K03070; EC 7.4.2.8]
* RPO_06635: signal recognition particle-docking protein FtsY [K03110]
* RPO_00595: preprotein translocase subunit SecB [K03071]
* RPO_01215: signal recognition particle protein [K03106; EC 3.6.5.4]
